output_pathwaytools_HS (PaulineGHG/aucomana): benzoyl-CoA degradation I (aerobic)
Organism: an organism or community that the file does not name
3 reactions and 4 genes.

- (3S)-hydroxyadipyl-CoA ⇌ trans-2,3-dehydroadipyl-coA + H2O in the cytosol. enoyl-CoA hydratase, encoded by (EcHS_A1481) or (EcHS_A4069) or (EcHS_A2492).
- (3S)-hydroxyadipyl-CoA + NAD+ ⇌ H+ + 3-oxoadipyl-CoA + NADH in the cytosol. fatty oxidation complex, alpha subunit FadJ, encoded by (EcHS_A4069) or (EcHS_A2492).
- 3-oxoadipyl-CoA + CoA → succinyl-CoA + acetyl-CoA in the cytosol. beta-ketoadipyl CoA thiolase, encoded by EcHS_A1484.